Gramella_0 (cgj-tang/MAMBO_MCMC_run), a genome-scale metabolic model of Christiangramia forsetii KT0803: subsystems with one or two reactions
The model file names no subsystems; reactions are grouped by the subsystem or pathway that their identifiers have in BiGG, VMH, KEGG or MetaCyc, so a group may be only a fragment of its pathway.

Sphingolipid metabolism
- H2O + LacCer <-> Galactose + Glucocerebroside in the cytosol_0. beta-D-Galactosyl-1,4-beta-D-glucosylceramide galactohydrolase (EC 3.2.1.23), encoded by (fig|411154.11.peg.1654) or (fig|411154.11.peg.1671) or (fig|411154.11.peg.32) or (fig|411154.11.peg.1634) or (fig|411154.11.peg.361) or (fig|411154.11.peg.1659).
- H2O + LacCer <-> beta D-Galactose + Glucocerebroside in the cytosol_0. beta-D-Galactosyl-1,4-beta-D-glucosylceramide galactohydrolase (EC 3.2.1.23), encoded by (fig|411154.11.peg.1634) or (fig|411154.11.peg.1659) or (fig|411154.11.peg.361) or (fig|411154.11.peg.32) or (fig|411154.11.peg.1671) or (fig|411154.11.peg.1654).

Flavone and flavonol biosynthesis
- UDP-apiose + Cosmetin <-> UDP + Apiin in the cytosol_0. UDP apiose apigenin 7 O beta D glucoside 2 O beta D apiofuranosyltransferase (EC 2.4.2.25), encoded by fig|411154.11.peg.577.

Limonene and pinene degradation
- H2O + NAD + trans-2-Methyl-5-isopropylhexa-2,5-dienal <-> NADH + 2 H+ + trans-2-Methyl-5-isopropylhexa-2,5-dienoic acid in the cytosol_0. trans-2-Methyl-5-isopropylhexa-2,5-dienal dehydrogenase (EC 1.2.1.-), encoded by fig|411154.11.peg.3230.
- H2O + NAD + cis-2-Methyl-5-isopropylhexa-2,5-dienal <-> NADH + 2 H+ + cis-2-Methyl-5-isopropylhexa-2,5-dienoic acid in the cytosol_0. cis-2-Methyl-5-isopropylhexa-2,5-dienal dehydrogenase (EC 1.2.1.-), encoded by fig|411154.11.peg.3230.

Caprolactam degradation
- H+ + 6-Oxohexanoate <-> H2O + Cyclohexan-1,2-dione in the cytosol_0. cyclohexane 1 2 dione acylhydrolase decyclizing (EC 3.7.1.11), encoded by fig|411154.11.peg.2187.

superpathway of purines degradation in plants
- H2O + H+ + Guanosine <-> NH3 + Xanthosine in the cytosol_0. Guanosine aminohydrolase (EC 3.5.4.15), encoded by fig|411154.11.peg.1689.

(aminomethyl)phosphonate degradation
- H2O + PPi -> 2 Phosphate + H+ in the cytosol_0. diphosphate phosphohydrolase (EC 3.6.1.1), encoded by (fig|411154.11.peg.2663) or (fig|411154.11.peg.290).

Lipid A-core biosynthesis (E. coli K-12)
- 3 H+ + kdo2-lipid a + ADP-L-glycero-D-manno-heptose <-> ADP + heptosyl-kdo2-lipidA in the cytosol_0. heptosyltransferase I (LPS core synthesis) (EC 2.4.-.-), encoded by fig|411154.11.peg.2200.
- ADP-L-glycero-D-manno-heptose + heptosyl-kdo2-lipidA -> ADP + heptosyl-heptosyl-kdo2-lipidA in the cytosol_0. heptosyltransferase II (LPS core synthesis) (EC 2.-.-.-), encoded by unknown gene.

Phosphonate and phosphinate metabolism
- CTP + Ciliatine <-> PPi + H+ + CMPciliatine in the cytosol_0. CTP:ethanolamine-phosphate cytidylyltransferase (EC 2.7.7.14), encoded by fig|411154.11.peg.3308.

iron reduction and absorption
- NAD + H+ + 2 Fe2+ <-> NADH + 2 fe3 in the cytosol_0. Fe2 NAD oxidoreductase (EC 1.16.1.7), encoded by fig|411154.11.peg.1971.

echinatin biosynthesis
- NADPH + O2 + H+ + Liquiritigenin <-> H2O + NADP + Licodione in the cytosol_0. liquiritigenin,NADPH:oxygen oxidoreductase (licodione-forming) (EC 1.14.13.87), encoded by fig|411154.11.peg.2616.

pyruvate fermentation to opines
- H2O + NAD + beta-Alanopine <-> NADH + Pyruvate + H+ + beta-Alanine in the cytosol_0. N D 1 carboxyethyl beta alanine NAD oxidoreductase beta alanine forming (EC 1.5.1.26), encoded by fig|411154.11.peg.273.

Carbon fixation pathways in prokaryotes
- (3S)-Citryl-CoA <-> Acetyl-CoA + Oxaloacetate + H+ in the cytosol_0. 3S citryl CoA oxaloacetate lyase acetyl CoA forming (EC 4.1.3.34), encoded by fig|411154.11.peg.1386.
- Fumarate + FADH2 -> FAD + Succinate + H+ in the cytosol_0. Succinate:(acceptor) oxidoreductase (EC 1.3.99.1), encoded by (fig|411154.11.peg.3032) and unknown gene and (fig|411154.11.peg.3033).

Steroid biosynthesis
- S-Adenosyl-L-methionine + Cycloartenol <-> S-Adenosyl-homocysteine + H+ + 24-Methylenecycloartanol in the cytosol_0. rxn07312 (EC 2.1.1.41), encoded by fig|411154.11.peg.282.
- S-Adenosyl-L-methionine + Zymosterol <-> S-Adenosyl-homocysteine + H+ + Fecosterol in the cytosol_0. S-Adenosyl-L-methionine:zymosterol C-methyltransferase (EC 2.1.1.41), encoded by fig|411154.11.peg.282.

fructan biosynthesis
- 2 Sucrose <-> D-Glucose + 1F-beta-D-Fructosylsucrose in the cytosol_0. sucrose sucrose 1 beta D fructosyltransferase (EC 2.4.1.99), encoded by fig|411154.11.peg.3072.

citrate lyase activation
- ATP + Dephospho-CoA <-> Adenine + 2'-(5''-triphosphoribosyl)-3'-dephospho-CoA in the cytosol_0. ATP 3 dephospho CoA 5 triphosphoribosyltransferase (EC 2.4.2.52, 2.7.8.25), encoded by (fig|411154.11.peg.2323) or (fig|411154.11.peg.1508) or (fig|411154.11.peg.1780).

Clavulanic acid biosynthesis
- L-Arginine + Glyceraldehyde3-phosphate <-> Phosphate + H+ + L-N2-(2-Carboxyethyl)arginine in the cytosol_0. rxn03762 (EC 2.5.1.66), encoded by fig|411154.11.peg.1394.

acetyl-CoA fermentation to butanoate II
- NADP + 3-Hydroxybutanoyl-CoA <-> NADPH + 2 H+ + Acetoacetyl-CoA in the cytosol_0. (S)-3-Hydroxybutanoyl-CoA:NADP+ oxidoreductase (EC 1.1.1.157, 1.1.1.36), encoded by fig|411154.11.peg.641.

Ether lipid metabolism
- CMP + 2 H+ + Plasmenylethanolamine <-> CDPethanolamine + 1-Alkenyl-2-acylglycerol in the cytosol_0. rxn07261 (EC 2.7.8.1), encoded by fig|411154.11.peg.2674.
- CDPethanolamine + 1-Alkyl-2-acylglycerol <-> CMP + 2 H+ + 1-Alkyl-2-acylglycerophosphoethanolamine in the cytosol_0. CDPethanolamine 1 alkyl 2 acylglycerol ethanolaminephosphotransferase (EC 2.7.8.1), encoded by fig|411154.11.peg.2674.

Indole alkaloid biosynthesis
- S-Adenosyl-L-methionine + 16-Methoxy-2,3-dihydro-3-hydroxytabersonine <-> S-Adenosyl-homocysteine + H+ + Deacetoxyvindoline in the cytosol_0. S Adenosyl L methionine 16 methoxy 2 3 dihydro 3 hydroxytabersonine N methyltransferase (EC 2.1.1.99), encoded by fig|411154.11.peg.2014.

superoxide radicals degradation
- 2 H+ + 2 O2- -> O2 + H2O2 in the cytosol_0. Superoxide:superoxide oxidoreductase (EC 1.15.1.1), encoded by (fig|411154.11.peg.3255) or (fig|411154.11.peg.980).

Taurine and hypotaurine metabolism
- L-Arginine + Taurine <-> Ornithine + Taurocyamine in the cytosol_0. L-arginine:taurine amidinotransferase (EC 2.1.4.1), encoded by (fig|411154.11.peg.675) or (fig|411154.11.peg.2181).

superpathway of chorismate metabolism
- H2O + GTP -> Formate + H+ + 7,8-Dihydroneopterin 3'-triphosphate in the cytosol_0. GTP 7,8-8,9-dihydrolase (EC 3.5.4.16), encoded by (fig|411154.11.peg.1408) or (fig|411154.11.peg.2640).
- 1-4-Dihydroxy-2-naphthoate + Farnesylfarnesylgeraniol -> CO2 + PPi + 2-Demethylmenaquinol 8 in the cytosol_0. 1,4-dihydroxy-2-naphthoate octaprenyltransferase (EC 2.5.1.74), encoded by unknown gene.

Polycyclic aromatic hydrocarbon degradation
- H2O + NAD + 1-Hydroxy-2-naphthaldehyde <-> NADH + 2 H+ + 1-Hydroxy-2-naphthoate in the cytosol_0. rxn03921 (EC 1.2.1.-), encoded by fig|411154.11.peg.3230.
- H2O + NAD + o-Formylbenzoic acid <-> NADH + 2 H+ + Phthalate in the cytosol_0. 2 formylbenzoate NAD oxidoreductase (EC 1.2.1.78), encoded by fig|411154.11.peg.3230.

Nitrogen metabolism
- H+ + H2CO3 <-> H2O + CO2 in the cytosol_0. carbonate hydro lyase carbon dioxide forming (EC 4.2.1.1), encoded by fig|411154.11.peg.3297.

rubber biosynthesis
- Isopentenyldiphosphate + Farnesyldiphosphate -> PPi + H+ + trans,trans,cis-Geranylgeranyl diphosphate in the cytosol_0. Farnesyl diphosphate Isopentenyl diphosphate farnesyl cistransferase (EC 2.5.1.-), encoded by fig|411154.11.peg.208.

sophoraflavanone G biosynthesis
- DMAPP + Leachianone G <-> PPi + H+ + Sophoraflavanone G in the cytosol_0. dimethylallyl-diphosphate:leachianone-G 2''-dimethylallyltransferase (EC 2.5.1.71), encoded by fig|411154.11.peg.635.
- DMAPP + Naringenin <-> PPi + H+ + Flavaprenin in the cytosol_0. dimethylallyl-diphosphate:naringenin 8-dimethylallyltransferase (EC 2.5.1.70), encoded by fig|411154.11.peg.2238.

Inositol phosphate metabolism
- H2O + Phytate <-> Phosphate + H+ + Inositol 1,2,3,5,6-pentakisphosphate in the cytosol_0. myo inositol hexakisphosphate 4 phosphohydrolase (EC 3.1.3.26, 3.1.3.62), encoded by fig|411154.11.peg.709.
- ATP + Ins(1,4,5)P3 <-> ADP + Inositol 1,3,4,5-tetrakisphosphate in the cytosol_0. ATP:1D-myo-inositol-1,4,5-trisphosphate 3-phosphotransferase (EC 2.7.1.127), encoded by fig|411154.11.peg.2611.

ATP biosynthesis
- ADP [cytosol_0] + Phosphate [cytosol_0] + 4 H+ [extracellular_0] <-> H2O [cytosol_0] + ATP [cytosol_0] + 3 H+ [cytosol_0]. F1 ATPase (EC 3.6.3.14, 7.1.2.2), encoded by unknown gene and (fig|411154.11.peg.3421) and (fig|411154.11.peg.3148) and (fig|411154.11.peg.3147) and unknown genes and (fig|411154.11.peg.3154) and (fig|411154.11.peg.3420) and (fig|411154.11.peg.3149).

adenosylcobalamin biosynthesis II (aerobic)
- S-Adenosyl-L-methionine + UroporphyrinogenIII <-> S-Adenosyl-homocysteine + H+ + Precorrin 1 in the cytosol_0. S-adenosyl-L-methionine:uroporphyrinogen-III C-methyltransferase (EC 2.1.1.107), encoded by fig|411154.11.peg.322.
- S-Adenosyl-L-methionine + Precorrin 1 <-> S-Adenosyl-homocysteine + Precorrin 2 in the cytosol_0. S-adenosyl-L-methionine:precorrin-1 C-methyltransferase (EC 2.1.1.107), encoded by fig|411154.11.peg.322.

D-Alanine metabolism
- L-Alanine <-> D-Alanine in the cytosol_0. alanine racemase (EC 5.1.1.1), encoded by fig|411154.11.peg.3232.
- ATP + 2 D-Alanine -> ADP + Phosphate + H+ + Ala-Ala in the cytosol_0. D-AlanineD-Alanine ligase (ADP-forming) (EC 6.3.2.4), encoded by unknown gene.

Penicillin and cephalosporin biosynthesis
- H2O + Penam <-> H+ + Penicilloic acid in the cytosol_0. Penicillin hydrolase (EC 3.5.2.6), encoded by (fig|411154.11.peg.2085) or (fig|411154.11.peg.1663) or (fig|411154.11.peg.3118) or (fig|411154.11.peg.2128).

aerobic respiration I (cytochrome c)
- NADH + H+ + Ubiquinone-8 -> NAD + Ubiquinol-8 in the cytosol_0. dihydronicotinamide adenine dinucleotide coenzyme Q reductase (EC 1.6.5.2, 1.6.5.3, 1.6.5.9), encoded by fig|411154.11.peg.973.
- Succinate + Ubiquinone-8 <-> Fumarate + Ubiquinol-8 in the cytosol_0. fumarate reductase complex ie FRD involved in anaerobic respiration repressed in aerobic respiration (EC 1.3.5.1, 1.3.99.1), encoded by (fig|411154.11.peg.3032) or ((fig|411154.11.peg.3033) and (fig|411154.11.peg.3032)).

lactose degradation II
- H2O + 3-Ketolactose <-> beta-D-Glucose + 3-Keto-beta-D-galactose in the cytosol_0. 3-Ketolactose galactohydrolase (EC 3.2.1.23), encoded by (fig|411154.11.peg.1659) or (fig|411154.11.peg.361) or (fig|411154.11.peg.1634) or (fig|411154.11.peg.32) or (fig|411154.11.peg.1671) or (fig|411154.11.peg.1654).

Synthesis and degradation of ketone bodies
- HMG-CoA <-> Acetyl-CoA + Acetoacetate in the cytosol_0. S 3 hydroxy 3 methylglutaryl CoA acetoacetate lyase acetyl CoA forming (EC 4.1.3.4), encoded by fig|411154.11.peg.2427.
- Succinyl-CoA + Acetoacetate <-> Succinate + Acetoacetyl-CoA in the cytosol_0. succinyl CoA acetoacetate CoA transferase (EC 2.8.3.5), encoded by (fig|411154.11.peg.3121) or (fig|411154.11.peg.3123).

Toluene degradation
- NAD + (Hydroxymethylphenyl)succinyl-CoA <-> NADH + H+ + Benzoylsuccinyl-CoA in the cytosol_0. (3S)-3-Hydroxyacyl-CoA:NAD+ oxidoreductase (EC 1.1.1.35), encoded by fig|411154.11.peg.1007.

Sulfur metabolism
- 3-phosphoadenylylsulfate + trdrd -> Adenosine 3-5-bisphosphate + H+ + Sulfite + trdox in the cytosol_0. adenosine 3 5 bisphosphate sulfite oxidized thioredoxin oxidoreductase 3 phosphoadenosine 5 phosphosulfate forming (EC 1.8.4.8), encoded by unknown gene and (fig|411154.11.peg.317).

Metabolism of xenobiotics by cytochrome P450
- NADH + H+ + Chloral hydrate <-> H2O + NAD + Trichloroethanol in the cytosol_0. Trichloroethanol:NAD+ oxidoreductase (EC 1.1.1.1), encoded by (fig|411154.11.peg.2010) or (fig|411154.11.peg.1652) or (fig|411154.11.peg.735).

pyruvate fermentation to hexanol (engineered)
- NADH + H+ + (2E)-Hexenoyl-CoA -> NAD + Hexanoyl-CoA in the cytosol_0. trans 2 hexenoyl CoA reductase NAD (EC 1.3.1.44), encoded by fig|411154.11.peg.2306.

Retinol metabolism
- NAD + Retinol <-> NADH + H+ + Retinal in the cytosol_0. Retinol:NAD+ oxidoreductase (EC 1.1.1.1, 1.1.1.105), encoded by (fig|411154.11.peg.2010) or (fig|411154.11.peg.1652) or (fig|411154.11.peg.735).

Thiamine metabolism
- Pyruvate + H+ + Glyceraldehyde3-phosphate -> CO2 + 1-deoxy-D-xylulose5-phosphate in the cytosol_0. 1-Deoxy-D-xylulose-5-phosphate pyruvate-lyase (carboxylating) (EC 2.2.1.7), encoded by fig|411154.11.peg.3347.
- ATP + H+ + Thiamine phosphate <-> ADP + TPP in the cytosol_0. ATP:thiamin-phosphate phosphotransferase (EC 2.7.4.16), encoded by (fig|411154.11.peg.3021) or (fig|411154.11.peg.3499).

Zeatin biosynthesis
- ATP + DMAPP <-> PPi + H+ + Isopentenyl-ATP in the cytosol_0. 2-Isopentenyl-diphosphate:ATP delta2-isopentenyltransferase (EC 2.5.1.-, 2.5.1.112), encoded by fig|411154.11.peg.419.
- ADP + DMAPP <-> PPi + H+ + Isopentenyl-ADP in the cytosol_0. 2-Isopentenyl-diphosphate:ADP delta2-isopentenyltransferase (EC 2.5.1.-, 2.5.1.112), encoded by fig|411154.11.peg.419.

long-chain fatty acid activation
- ATP + CoA + ocdca -> PPi + AMP + H+ + strcoa in the cytosol_0. acyl coenzyme A ligase (EC 6.2.1.3), encoded by fig|411154.11.peg.1009.
- ATP + CoA + Myristic acid -> PPi + AMP + H+ + Myristoyl-CoA in the cytosol_0. acyl coenzyme A ligase (EC 6.2.1.3), encoded by fig|411154.11.peg.1009.

L-lysine biosynthesis V
- NADPH + H+ + N2-Acetyl-L-aminoadipyl-delta-phosphate -> NADP + Phosphate + N2-Acetyl-L-aminoadipate semialdehyde in the cytosol_0. rxn04658 (EC 1.2.1.-), encoded by fig|411154.11.peg.3230.

Sesquiterpenoid and triterpenoid biosynthesis
- Farnesyldiphosphate <-> PPi + H+ + alpha-Farnesene in the cytosol_0. 2E 6E farnesyl diphosphate lyase 3E 6E alpha farnesene forming (EC 4.2.3.46), encoded by fig|411154.11.peg.1569.

Glycerolipid metabolism
- NAD + Glycerol <-> NADH + H+ + D-Glyceraldehyde in the cytosol_0. Glycerol:NAD+ oxidoreductase (EC 1.1.1.-, 1.1.1.1, 1.1.1.21), encoded by (fig|411154.11.peg.1652) or (fig|411154.11.peg.2010) or (fig|411154.11.peg.735).
- H2O + NAD + D-Glyceraldehyde -> NADH + 2 H+ + Glycerate in the cytosol_0. D-Glyceraldehyde:NAD+ oxidoreductase (EC 1.2.1.3), encoded by fig|411154.11.peg.927.

superpathway of cytosolic glycolysis (plants), pyruvate dehydrogenase and TCA cycle
- NAD + CoA + 2-Oxoglutarate <-> NADH + CO2 + Succinyl-CoA in the cytosol_0. 2 Oxoglutarate dehydrogenase complex (EC 1.2.1.M9, 1.2.4.2, 1.8.1.4), encoded by (fig|411154.11.peg.2968) or (fig|411154.11.peg.2967).

Styrene degradation
- H2O + Acrylamide -> NH3 + Acrylate in the cytosol_0. AMID5 (EC 3.5.1.4), encoded by (fig|411154.11.peg.2095) or (fig|411154.11.peg.3402).

trehalose biosynthesis I
- UDP-glucose + D-glucose-6-phosphate <-> UDP + Trehalose 6-phosphate in the cytosol_0. UDPglucose:D-glucose-6-phosphate 1-alpha-D-glucosyltransferase (EC 2.4.1.15), encoded by fig|411154.11.peg.1001.

C5-Branched dibasic acid metabolism
- CO2 + 2-Oxobutyrate <-> H+ + Methyloxaloacetate in the cytosol_0. methyloxaloacetate carboxy lyase 2 oxobutanoate forming (EC 4.1.1.3), encoded by fig|411154.11.peg.3502.

sedoheptulose bisphosphate bypass
- ATP + Sedoheptulose7-phosphate <-> ADP + H+ + Sedoheptulose 1,7-bisphosphate in the cytosol_0. ATP:Sedoheptulose 7-phosphate 1-phosphotransferase (EC 2.7.1.11), encoded by ((fig|411154.11.peg.2055) or (fig|411154.11.peg.1585)) or ((fig|411154.11.peg.297) or (fig|411154.11.peg.243)).

Glycosphingolipid biosynthesis - ganglio series
- H2O + GM1 <-> Galactose + GM2 in the cytosol_0. D Galactosyl N acetyl D galactosaminyl N acetylneuraminyl D galactosyl D glucosylceramide galactohydrolase (EC 3.2.1.23), encoded by (fig|411154.11.peg.1659) or (fig|411154.11.peg.361) or (fig|411154.11.peg.1634) or (fig|411154.11.peg.32) or (fig|411154.11.peg.1671) or (fig|411154.11.peg.1654).

L-cysteine degradation III
- HCN + Mercaptopyruvate <-> Pyruvate + H+ + Thiocyanate in the cytosol_0. 3-mercaptopyruvate:cyanide sulfurtransferase (EC 2.8.1.2), encoded by fig|411154.11.peg.3438.

Monoterpenoid biosynthesis
- H2O + Geranyldiphosphate <-> PPi + H+ + Linalool in the cytosol_0. geranyl-diphosphate diphosphate-lyase [(3R)-linalool-forming] (EC 4.2.3.26), encoded by fig|411154.11.peg.1584.

sorbitol biosynthesis II
- D-Glucose + D-Fructose <-> Gluconolactone + Sorbitol in the cytosol_0. D-Glucose:D-fructose oxidoreductase (EC 1.1.99.28), encoded by fig|411154.11.peg.2119.

2'-deoxymugineic acid phytosiderophore biosynthesis
- 3 S-Adenosyl-L-methionine <-> 4 H+ + 3 5-Methylthioadenosine + Nicotianamine in the cytosol_0. S adenosyl L methionine S adenosyl L methionine 3 amino 3 carboxypropyltransferase (EC 2.5.1.43), encoded by fig|411154.11.peg.1476.

superpathway of (Kdo)2-lipid A biosynthesis
- D-Ribulose5-phosphate -> D-Arabinose5-phosphate in the cytosol_0. D arabinose 5 phosphate aldose ketose isomerase (EC 5.3.1.13), encoded by unknown gene.